One subsystem of AGORA2 Escherichia coli KTE25, a genome-scale metabolic model of Escherichia coli KTE25, version 2.01: 32 reactions and 78 genes.

- H2O + S-(2-Hydroxyacyl)glutathione <=> 2-Hydroxy carboxylate + Reduced glutathione in the cytosol. S-(2-Hydroxyacyl)glutathione hydrolase, encoded by WP_001305312.1.
- Reduced glutathione + methylglyoxal => (R)-S-lactoylglutathionate(1-) in the cytosol. Lactoylglutathione Lyase (EC 4.4.1.5), encoded by WP_001237802.1 or WEI_RS11810.
- H2O + (R)-S-lactoylglutathionate(1-) => Reduced glutathione + H+ + D-lactate in the cytosol. Hydroxyacylglutathione Hydrolase (EC 3.1.2.6), encoded by (WEI_RS18580 or WP_001524043.1) or WP_001305312.1.
- 2 Ferricytochrome c + D-lactate => 2 Ferrocytochrome C + 2 H+ + Pyruvate in the cytosol. D-Lactate dehydrogenase irreversible (EC 1.1.2.4, 1.1.2.5), encoded by WEI_RS12745 or WEI_RS09275 or WP_000097369.1.
- 2-Oxobutanoate + H+ + Pyruvate => (S)-2-Aceto-2-hydroxybutanoate + CO2 in the cytosol. 2-aceto-2-hydroxybutanoate synthase (EC 2.2.1.6), encoded by WP_000168499.1.
- D-lactate + NAD+ <=> H+ + NADH + Pyruvate in the cytosol. D-Lactate Dehydrogenase (EC 1.1.1.28), encoded by (WEI_RS12745 or WEI_RS09275 or WP_000097369.1) or (WP_000097369.1 or WEI_RS09275 or WEI_RS12745).
- CoA + Pyruvate => Acetyl-CoA + Formate in the cytosol. pyruvate formate lyase (EC 2.3.1.54), encoded by (WEI_RS03755 or WEI_RS15450 or WEI_RS22055) or (WEI_RS15065 or WEI_RS22050 or WEI_RS15445).
- Acetaldehyde + CoA + NAD+ <=> Acetyl-CoA + H+ + NADH in the cytosol. acetaldehyde dehydrogenase (acetylating) (EC 1.2.1.10), encoded by WEI_RS07270 or WEI_RS13275.
- Acetyl-CoA + Carboxybiotin-carboxyl-carrier protein => Holocarboxylase (biotin covalent bound to Lys residue of apoC) + Malonyl-CoA in the cytosol. Acetyl-CoA:carbon-dioxide ligase (ADP-forming) (EC 6.4.1.2), encoded by WEI_RS18720 and WEI_RS08380.
- Acetyl-CoA + CO2 + Reduced ferredoxin <=> CoA + Oxidized ferredoxin + H+ + Pyruvate in the cytosol. Pyruvate-flavodoxin oxidoreductase (EC 1.2.7.-) (EC 1.2.7.1), encoded by WEI_RS12760.
- H2O + Pyruvate + Ubiquinone-8 => Acetate + CO2 + Ubiquinol-8 in the cytosol. pyruvate oxidase (EC 1.2.2.2), encoded by WEI_RS15205.
- Acetate + ATP <=> Acetyl phosphate + ADP in the cytosol. acetate kinase (EC 2.7.2.1), encoded by (WEI_RS08475 or WEI_RS03750 or WP_000095707.1) or WEI_RS03750.
- Acetyl phosphate + H2O => Acetate + H+ + phosphate in the cytosol. acylphosphatase (2) (EC 3.6.1.7), encoded by WEI_RS14775.
- Acetate + Diphosphate => Acetyl phosphate + phosphate in the cytosol. Pyrophosphate:acetate phosphotransferase, encoded by WEI_RS17810 or WP_000240546.1 or WP_000428627.1 or WEI_RS00185 or WEI_RS20245 or WEI_RS16970 or WP_000661637.1 or WP_000037984.1 or WP_000855408.1.
- Acetyl-CoA + phosphate <=> Acetyl phosphate + CoA in the cytosol. phosphotransacetylase (EC 2.3.1.8), encoded by WP_000086709.1 or WP_001525294.1 or WEI_RS08470.
- Formate + H+ => CO2 + Hydrogen in the cytosol. Formate-hydrogen lyase (EC 1.2.1.2, 1.12.1.2), no gene assigned.
- D-lactate + Ubiquinone-8 => Pyruvate + Ubiquinol-8 in the cytosol. D-lactate dehydrogenase (EC 1.1.2.4), encoded by WEI_RS09275 or WP_000097369.1 or WEI_RS12745.
- (3S)-citramalyl-CoA(5-) <=> H2O + itaconyl-CoA(5-) in the cytosol. L-Citramalyl-CoA hydro-lyase, encoded by WEI_RS00905.
- Aminoacetaldehyde + H2O + NAD+ <=> Glycine + 2 H+ + NADH in the cytosol. aldehyde dehydrogenase (aminoacetaldehyde, nad[c]) (EC 1.2.1.3), encoded by WP_001075686.1 or WP_000183978.1 or WP_000115933.1 or WP_000153502.1.
- (R)-Acetoin <=> (S)-Acetoin in the cytosol. (R)-Acetoin racemase, encoded by WP_001524948.1 or WP_000816280.1 or WEI_RS10025 or WEI_RS02500.
- CO2 + NADH + Succinyl-CoA => 2-Oxoglutarate + CoA + NAD+ in the cytosol. 2-Oxogluterate synthase (EC 1.2.4.2, 1.8.1.4, 2.3.1.61), encoded by (WEI_RS21475 or WP_001523671.1 or WEI_RS15895) or WEI_RS21465 or (WEI_RS21470 or WEI_RS15890).
- D-Glyceraldehyde + H+ + NADH <=> Glycerol + NAD+ in the cytosol. alcohol dehydrogenase (glycerol) (EC 1.1.1.1), encoded by WEI_RS20335 or WP_001058802.1 or WEI_RS13275 or WEI_RS17800 or WEI_RS12370 or WP_001314371.1 or WEI_RS16075 or WP_001524289.1 or WEI_RS01450.
- glycerone + Phosphoenolpyruvate => Dihydroxyacetone phosphate + Pyruvate in the cytosol. Dihydroxyacetone phosphotransferase (EC 2.7.1.121), encoded by (WEI_RS20515 or WEI_RS13505) or (WEI_RS13505 or WEI_RS20515) or (WEI_RS20515 or WEI_RS13505) or (WEI_RS20520 or WEI_RS13500) or (WEI_RS20515 or WEI_RS13505) or (WEI_RS13495 or WEI_RS20525).
- Dihydroxyacetone phosphate => methylglyoxal + phosphate in the cytosol. Methylglyoxal Synthase (EC 4.2.3.3), encoded by WEI_RS14800 or WP_001295939.1.
- H2O + (S)-lactaldehyde + NAD+ => 2 H+ + L-lactate + NADH in the cytosol. Lactaldehyde Dehydrogenase (EC 1.2.1.22), encoded by WEI_RS01460 or WEI_RS12700.
- L-lactate => Acetaldehyde + Formate in the cytosol. S lactate acetaldehyde lyase formate forming, encoded by WEI_RS19790.
- 2 Ferricytochrome c + L-lactate => 2 Ferrocytochrome C + 2 H+ + Pyruvate in the cytosol. L-Lactate dehydrogenase, irreversible, encoded by WEI_RS01375.
- L-lactate + Ubiquinone-8 => Pyruvate + Ubiquinol-8 in the cytosol. L-Lactate dehydrogenase (ubiquinone) (EC 1.1.2.3), encoded by WEI_RS01375.
- L-lactate + Menaquinone 8 => Menaquinol 8 + Pyruvate in the cytosol. L-Lactate dehydrogenase (menaquinone) (EC 1.1.2.3), encoded by WEI_RS01375.
- glycolaldehyde + H+ + NADH <=> 1,2-Ethanediol + NAD+ in the cytosol. Lactaldehyde reductase (glycolaldehyde), encoded by WEI_RS05535 or WP_001525506.1.
- L-malate + NADP+ => CO2 + NADPH + Pyruvate in the cytosol. Malic Enzyme (NADP) (EC 1.1.1.40), encoded by WEI_RS07230 or WP_001525300.1.
- CO2 + H2O + Phosphoenolpyruvate => H+ + Oxaloacetate + phosphate in the cytosol. phosphoenolpyruvate carboxylase (EC 4.1.1.31), encoded by WEI_RS22030 or WP_001005579.1.

Genes: WP_001305312.1, WEI_RS00905, WP_001075686.1, WP_000183978.1, WP_000115933.1, WP_000153502.1, WEI_RS07270, WEI_RS13275, WEI_RS18720, WEI_RS08380, WP_000168499.1, WEI_RS08475, WEI_RS03750, WP_000095707.1, WP_001524948.1, WP_000816280.1, WEI_RS10025, WEI_RS02500, WEI_RS14775, WEI_RS21475, WP_001523671.1, WEI_RS15895, WEI_RS21465, WEI_RS21470, WEI_RS15890, WEI_RS20335, WP_001058802.1, WEI_RS17800, WEI_RS12370, WP_001314371.1, WEI_RS16075, WP_001524289.1, WEI_RS01450, WEI_RS20515, WEI_RS13505, WEI_RS20520, WEI_RS13500, WEI_RS13495, WEI_RS20525, WEI_RS12745, WEI_RS09275, WP_000097369.1, WEI_RS18580, WP_001524043.1, WEI_RS19790, WEI_RS01460, WEI_RS12700, WEI_RS05535, WP_001525506.1, WP_001237802.1, WEI_RS11810, WEI_RS01375, WEI_RS07230, WP_001525300.1, WEI_RS14800, WP_001295939.1, WEI_RS03755, WEI_RS15450, WEI_RS22055, WEI_RS15065, WEI_RS22050, WEI_RS15445, WEI_RS12760, WEI_RS15205, WEI_RS22030, WP_001005579.1, WEI_RS17810, WP_000240546.1, WP_000428627.1, WEI_RS00185, WEI_RS20245, WEI_RS16970, WP_000661637.1, WP_000037984.1, WP_000855408.1, WP_000086709.1, WP_001525294.1, WEI_RS08470

Subsystem: Pyruvate metabolism